Polaromonas_sp._JS666_SEED_model (yw595/SEED): Cobalamin synthesis
Organism: Polaromonas sp. JS666
6 reactions and 6 genes.

1. L-threonine-O-3-phosphate carboxy-lyase, EC 4.1.1.81
   H+ + L-Threonine phosphate => CO2 + (R)-1-Aminopropan-2-yl phosphate  (cytosol)
   Genes: peg.5349

2. Nicotinate-nucleotide:dimethylbenzimidazole, EC 2.4.2.21
   Nicotinate ribonucleotide + Dimethylbenzimidazole <=> H+ + Niacin + alpha-Ribazole 5'-phosphate  (cytosol)
   Genes: peg.2131

3. alpha-ribazole 5-phosphate phosphatase, EC 3.1.3.73
   H2O + alpha-Ribazole 5'-phosphate => Phosphate + H+ + alpha-Ribazole  (cytosol)
   Genes: peg.2133

4. Adenosylcobalamin 5'-phosphate synthase, EC 2.7.8.26
   alpha-Ribazole + Adenosylcobinamide-GDP <=> GMP + Calomide  (cytosol)
   Genes: peg.2132

5. Adenosyl cobinamide phosphate guanyltransferase, EC 2.7.7.62
   GTP + H+ + Adenosyl cobinamide phosphate <=> PPi + Adenosylcobinamide-GDP  (cytosol)
   Genes: peg.5371

6. adenosylcobyric acid synthase (glutamine-hydrolysing), EC 6.3.5.10
   4 H2O + 4 ATP + 4 L-Glutamine + Adenosyl cobyrinate diamide <=> 4 ADP + 4 Phosphate + 4 L-Glutamate + 4 H+ + Adenosylcobyric acid  (cytosol)
   Genes: peg.5347

Genes: peg.2133, peg.5349, peg.2131, peg.2132, peg.5371, peg.5347